nicotine biosynthesis in Thomasclavelia ramosa DSM 1402
Subsystem of Generated by homology with MetaCyc database (JunGeng/Microbiota-D3), a genome-scale metabolic model of Thomasclavelia ramosa DSM 1402. It holds 3 reactions and 3 genes.

reaction | equation | compartment | EC | gene rule | PMID
L-aspartate oxidase | L-aspartate + oxygen -> hydrogen peroxide + 2-iminosuccinate + H+ | system | 1.4.3.16 | I6I62_RS15770 | -
quinolinate synthase | glycerone phosphate + 2-iminosuccinate -> phosphate + quinolinate + 2 H2O | system | 2.5.1.72 | WP_003536926.1 | -
quinolinate phosphoribosyl transferase (decarboxylating);quinolinate phosphoribosyltransferase (decarboxylating);nicotinate-nucleotide pyrophosphorylase | 2 H+ + 5-phospho-alpha-D-ribose 1-diphosphate + quinolinate -> CO2 + beta-nicotinate D-ribonucleotide + diphosphate | system | 2.4.2.19 | nadC | -

Genes: I6I62_RS15770, nadC, WP_003536926.1